Model Exported from COBRA Toolbox (duartetorreserick/Genome-scale_metabolic_reconstruction): L-alanine degradation II (to D-lactate)
Organism: an organism or community that the file does not name
3 reactions and 6 genes.
The model file names no subsystems; reactions are grouped by the subsystem or pathway that their identifiers have in BiGG, VMH, KEGG or MetaCyc, so a group may be only a fragment of its pathway.

reaction | equation | compartment | EC | gene rule | PMID
L-Alanine:2-oxoglutarate aminotransferase | 2-oxoglutarate + L-alanine <=> pyruvate + L-glutamate | cytosol | 2.6.1.2 | G_PHVUL.010G123200 or G_PHVUL.002G150800 or G_PHVUL.002G059200 | -
L-Glutamate:NAD+ oxidoreductase (deaminating) | H2O + NAD+ + L-glutamate => H+ + NADH + ammonium + 2-oxoglutarate | cytosol | 1.4.1.2 | G_PHVUL.004G080200 or G_PHVUL.001G110500 or G_PHVUL.003G225100 | -
(R)-Lactate:NAD+ oxidoreductase | H+ + pyruvate + NADH => NAD+ + (R)-lactate | cytosol | 1.1.1.28 | - | -